Porphyrin and chlorophyll metabolism in Methylobacterium aquaticum
Subsystem of KBase model GCF_001548015.1, a genome-scale metabolic model of Methylobacterium aquaticum. It holds 42 reactions and 38 genes.
The model file names no subsystems; reactions are grouped by the subsystem or pathway that their identifiers have in BiGG, VMH, KEGG or MetaCyc, so a group may be only a fragment of its pathway.

reaction | equation | compartment | EC | gene rule | PMID
Uroporphyrinogen I carboxy-lyase | 4 H+ + UroporphyrinogenI ⇌ 4 CO2 + CoproporphyrinogenI | cytosol | 4.1.1.37 | Maq22A_RS00525 | -
ATP-dependent ferredoxin:protochlorophyllide-a 7,8-oxidoreductase | H2O + ATP + H+ + Protochlorophyllide ⇌ ADP + Phosphate + Chlorophyllide | cytosol | 1.18.-.-, 1.3.7.7 | Maq22A_RS01555 or Maq22A_RS01560 or Maq22A_RS01570 | -
chlorophyllide-a:phytyl-diphosphate phytyltransferase | H+ + Chlorophyllide + Phytyl diphosphate ⇌ PPi + Chlorophyll a | cytosol | 2.5.1.62 | Maq22A_RS01535 | -
S-Adenosyl-L-methionine:precorrin-4 C20-methyltransferase | S-Adenosyl-L-methionine + Precorrin 2 ⇌ S-Adenosyl-homocysteine + H+ + Precorrin 3A | cytosol | 2.1.1.130 | Maq22A_RS08300 | -
cobalt-precorrin-4 methyltransferase | S-Adenosyl-L-methionine + Cobalt-precorrin 4 ⇌ S-Adenosyl-homocysteine + H+ + Cobalt-precorrin 5 | cytosol | 2.1.1.133 | Maq22A_RS08325 | -
S-adenosyl-L-methionine:precorrin-4 C11 methyltransferase | S-Adenosyl-L-methionine + Precorrin 4 ⇌ S-Adenosyl-homocysteine + H+ + Precorrin 5 | cytosol | 2.1.1.133 | Maq22A_RS08325 | -
S-Adenosyl-L-methionine:precorrin-3B C17-methyltransferase | S-Adenosyl-L-methionine + Precorrin 3B ⇌ S-Adenosyl-homocysteine + 2 H+ + Precorrin 4 | cytosol | 2.1.1.131 | Maq22A_RS08305 and Maq22A_RS08320 | -
precorrin-3B C17-methyltransferase | S-Adenosyl-L-methionine + Cobalt-precorrin 3 ⇌ S-Adenosyl-homocysteine + Cobalt-precorrin 4 | cytosol | 2.1.1.131 | Maq22A_RS08305 and Maq22A_RS08320 | -
S-adenosyl-L-methionine:magnesium-protoporphyrin-IX O-methyltransferase | S-Adenosyl-L-methionine + Mg-protoporphyrin IX ⇌ S-Adenosyl-homocysteine + Mg-Protoporphyrin IX 13-monomethyl ester | cytosol | 2.1.1.11 | Maq22A_RS01575 | -
magnesium-protoporphyrin-IX 13-monomethyl ester,NADPH:oxygen oxidoreductase (hydroxylating) | NADPH + O2 + H+ + Mg-Protoporphyrin IX 13-monomethyl ester ⇌ H2O + NADP + 13(1)-Hydroxy-Mg-protoporphyrin IX 13-monomethyl ester | cytosol | 1.14.13.81 | Maq22A_RS01605 | -
magnesium-protoporphyrin-IX 13-monomethyl ester,NADPH:oxygen oxidoreductase (hydroxylating) | NADPH + O2 + H+ + 13(1)-Hydroxy-Mg-protoporphyrin IX 13-monomethyl ester ⇌ 2 H2O + NADP + 13(1)-Oxo-Mg-protoporphyrin IX 13-monomethyl ester | cytosol | 1.14.13.81 | Maq22A_RS01605 | -
magnesium-protoporphyrin-IX 13-monomethyl ester,NADPH:oxygen oxidoreductase (hydroxylating) | NADPH + O2 + 13(1)-Oxo-Mg-protoporphyrin IX 13-monomethyl ester ⇌ 2 H2O + NADP + Divinylprotochlorophyllide | cytosol | 1.14.13.81 | Maq22A_RS01605 | -
5-aminolevulinate hydro-lyase (adding 5-aminolevulinate and cyclizing; porphobilinogen-forming) | 2 5-Aminolevulinate → 2 H2O + H+ + Porphobilinogen | cytosol | 4.2.1.24 | Maq22A_RS24975 | -
porphobilinogen:(4-[2-carboxyethyl]-3-[carboxymethyl]pyrrol-2-yl)methyltransferase (hydrolysing) | H2O + 4 Porphobilinogen → 4 NH3 + Hydroxymethylbilane | cytosol | 2.5.1.61, 4.3.1.8 | Maq22A_RS10825 | -
Hydroxymethylbilane hydro-lyase(cyclizing) | Hydroxymethylbilane ⇌ H2O + UroporphyrinogenIII | cytosol | 4.2.1.75 | Maq22A_RS07055 | -
Uroporphyrinogen-III carboxy-lyase | 4 H+ + UroporphyrinogenIII ⇌ 4 CO2 + CoproporphyrinogenIII | cytosol | 4.1.1.37 | Maq22A_RS00525 | -
coproporphyrinogen-III:S-adenosyl-L-methionine oxidoreductase(decarboxylating) | 2 S-Adenosyl-L-methionine + CoproporphyrinogenIII ⇌ 2 CO2 + 2 L-Methionine + ProtoporphyrinogenIX + 2 5'-Deoxyadenosine | cytosol | 1.3.98.3, 1.3.99.22 | Maq22A_RS25595 and Maq22A_RS28755 | -
Coproporphyrinogen:oxygen oxidoreductase(decarboxylating) | O2 + 2 H+ + CoproporphyrinogenIII ⇌ 2 H2O + 2 CO2 + ProtoporphyrinogenIX | cytosol | 1.3.3.3 | Maq22A_RS08005 | -
Protoporphyrinogen-IX:oxygen oxidoreductase | 3 O2 + 2 ProtoporphyrinogenIX → 6 H2O + 2 Protoporphyrin | cytosol | 1.3.3.4 | - | -
Magnesium-protoporphyrin IX chelatase | H2O + ATP + Mg + Protoporphyrin ⇌ ADP + Phosphate + 3 H+ + Mg-protoporphyrin IX | cytosol | 6.6.1.1 | Maq22A_RS01620 or Maq22A_RS01565 or Maq22A_RS01625 | -
protoheme ferro-lyase (protoporphyrin-forming) | Protoporphyrin + Fe2+ ⇌ Heme + 2 H+ | cytosol | 4.99.1.1 | Maq22A_RS26650 | -
protoheme IX farnesyltransferase | H2O + Heme + Farnesyldiphosphate ⇌ PPi + H+ + hemeO | cytosol | 2.5.1.- | Maq22A_RS26745 | -
L-threonine-O-3-phosphate carboxy-lyase | H+ + L-Threonine phosphate → CO2 + (R)-1-Aminopropan-2-yl phosphate | cytosol | 4.1.1.81 | Maq22A_RS10695 | -
adenosylcobyric acid:(R)-1-aminopropan-2-yl phosphate ligase | ATP + (R)-1-Aminopropan-2-yl phosphate + Adenosylcobyric acid ⇌ ADP + Phosphate + H+ + Adenosyl cobinamide phosphate | cytosol | 6.3.1.10 | Maq22A_RS10690 | -
Adenosyl cobinamide kinase | ATP + Adenosyl cobinamide ⇌ ADP + H+ + Adenosyl cobinamide phosphate | cytosol | 2.7.1.156 | Maq22A_RS08255 | -
Adenosyl cobinamide phosphate guanyltransferase | GTP + Adenosyl cobinamide phosphate ⇌ PPi + H+ + Adenosylcobinamide-GDP | cytosol | 2.7.7.62 | Maq22A_RS08255 | -
Adenosylcobalamin 5'-phosphate synthase | alpha-Ribazole + Adenosylcobinamide-GDP ⇌ H+ + GMP + Calomide | cytosol | 2.7.8.26 | Maq22A_RS26620 | -
rxn04413 | GTP + Adenosyl cobinamide ⇌ GDP + H+ + Adenosyl cobinamide phosphate | cytosol | 2.7.1.156 | Maq22A_RS08255 | -
precorrin-8X methylmutase | 2 H+ + Cobalt-precorrin 8 ⇌ Cobyrinate | cytosol | 5.4.1.2, 5.4.99.60 | Maq22A_RS08295 | -
hydrogenobyrinic-acid-a,c-diamide:cobalt cobalt-ligase (ADP-forming) | H2O + ATP + Co2+ + Hydrogenobyrinate diamide ⇌ ADP + Phosphate + 2 H+ + Cob(II)yrinate diamide | cytosol | 6.6.1.2 | Maq22A_RS22400 or Maq22A_RS22405 | -
cob(II)yrinic acid-a,c-diamide:FMN oxidoreductase | FMNH2 + 2 Cob(II)yrinate diamide ⇌ FMN + 3 H+ + 2 Cob(I)yrinate diamide | cytosol | 1.16.8.1 | Maq22A_RS21490 | -
ATP:cob(I)yrinic acid-a,c-diamide Cobeta-adenosyltransferase | ATP + H+ + Cob(I)yrinate diamide ⇌ Triphosphate + Adenosyl cobyrinate diamide | cytosol | 2.5.1.17 | Maq22A_RS08250 | -
ATP:cobinamide Cobeta-adenosyltransferase | ATP + H+ + Cobinamide ⇌ Triphosphate + Adenosyl cobinamide | cytosol | 2.5.1.17 | Maq22A_RS08250 | -
adenosylcobyric acid:(R)-1-aminopropan-2-ol ligase (ADP-forming) | ATP + 1-Aminopropan-2-ol + Adenosylcobyric acid ⇌ ADP + Phosphate + H+ + Adenosyl cobinamide | cytosol | 6.3.1.10 | Maq22A_RS10690 | -
adenosylcobyric acid synthase (glutamine-hydrolysing) | 4 H2O + 4 ATP + 4 L-Glutamine + Adenosyl cobyrinate diamide ⇌ 4 ADP + 4 Phosphate + 4 L-Glutamate + 4 H+ + Adenosylcobyric acid | cytosol | 6.3.5.10 | Maq22A_RS30995 | -
L-Glutamate:tRNA(Glu) ligase (AMP-forming) | ATP + L-Glutamate + tRNA-Glu → PPi + AMP + H+ + L-Glutamyl-tRNA-Glu | cytosol | 6.1.1.17, 6.1.1.24 | Maq22A_RS11455 | -
Nicotinate-nucleotide:dimethylbenzimidazole phospho-D-ribosyltransferase | Nicotinate ribonucleotide + Dimethylbenzimidazole ⇌ H+ + Niacin + alpha-Ribazole 5'-phosphate | cytosol | 2.4.2.21 | Maq22A_RS26625 | -
alpha-ribazole 5-phosphate phosphatase | H2O + alpha-Ribazole 5'-phosphate → Phosphate + alpha-Ribazole | cytosol | 3.1.3.73 | - | -
S-Adenosyl-L-methionine:uroporphyrin-III C-methyltransferase | 2 H+ + Siroheme ⇌ Sirohydrochlorin + Fe2+ | cytosol | 4.99.1.4 | Maq22A_RS02935 | -
Fe(II):oxygen oxidoreductase | O2 + 4 H+ + 4 Fe2+ ⇌ 2 H2O + 4 fe3 | cytosol | 1.16.3.1 | Maq22A_RS30255 and Maq22A_RS23530 and Maq22A_RS05195 | -
Precorrin 8X 11,12-methylmutase | 3 H+ + Precorrin 8 ⇌ Hydrogenobyrinate | cytosol | 5.4.1.2, 5.4.99.61 | Maq22A_RS08295 | -
S-Adenosyl-L-methionine:uroporphyrin-III C-methyltransferase | NAD + Precorrin 2 → NADH + 2 H+ + Sirohydrochlorin | cytosol | 1.3.1.76 | - | -

Genes: Maq22A_RS01620, Maq22A_RS01565, Maq22A_RS01625, Maq22A_RS00525, Maq22A_RS01555, Maq22A_RS01560, Maq22A_RS01570, Maq22A_RS08325, Maq22A_RS10690, Maq22A_RS08300, Maq22A_RS10825, Maq22A_RS07055, Maq22A_RS08250, Maq22A_RS01535, Maq22A_RS11455, Maq22A_RS24975, Maq22A_RS10695, Maq22A_RS08255, Maq22A_RS30995, Maq22A_RS08295, Maq22A_RS01605, Maq22A_RS25595, Maq22A_RS28755, Maq22A_RS26745, Maq22A_RS22400, Maq22A_RS22405, Maq22A_RS21490, Maq22A_RS08005, Maq22A_RS26620, Maq22A_RS08305, Maq22A_RS08320, Maq22A_RS30255, Maq22A_RS23530, Maq22A_RS05195, Maq22A_RS26625, Maq22A_RS02935, Maq22A_RS26650, Maq22A_RS01575